ER (cumbof/muODE): purine ribonucleosides degradation
Organism: an organism or community that the file does not name
16 reactions and 4 genes.

- H2O + H+ + Adenosine => NH3 + Inosine in the cytosol. Adenosine aminohydrolase (EC 3.5.4.4), encoded by CP001107_1_260.
- Phosphate + Inosine <=> Ribose 1-phosphate + HYXN in the cytosol. inosine:phosphate alpha-D-ribosyltransferase (EC 2.4.2.1), encoded by CP001107_1_262.
- Phosphate + Deoxyinosine <=> HYXN + deoxyribose-1-phosphate in the cytosol. Deoxyinosine:orthophosphate ribosyltransferase (EC 2.4.2.1), encoded by CP001107_1_262.
- Phosphate + Deoxyguanosine <=> Guanine + deoxyribose-1-phosphate in the cytosol. Deoxyguanosine:orthophosphate ribosyltransferase (EC 2.4.2.1), encoded by CP001107_1_262.
- Phosphate + Guanosine <=> Ribose 1-phosphate + Guanine in the cytosol. guanosine:phosphate alpha-D-ribosyltransferase (EC 2.4.2.1), encoded by CP001107_1_262.
- Ribose 1-phosphate <=> ribose-5-phosphate in the cytosol. D-Ribose 1,5-phosphomutase (EC 5.4.2.7), encoded by CP001107_1_2314 or CP001107_1_261.
- Phosphate + Adenosine <=> Adenine + Ribose 1-phosphate in the cytosol. Adenosine:phosphate alpha-D-ribosyltransferase (EC 2.4.2.1), encoded by CP001107_1_262.
- Phosphate + Deoxyadenosine <=> Adenine + deoxyribose-1-phosphate in the cytosol. Deoxyadenosine:orthophosphate ribosyltransferase (EC 2.4.2.1), encoded by CP001107_1_262.
- Phosphate + Deoxyuridine <=> Uracil + deoxyribose-1-phosphate in the cytosol. deoxyuridine:orthophosphate 2-deoxy-D-ribosyltransferase (EC 2.4.2.1), encoded by CP001107_1_262.
- deoxyribose-1-phosphate <=> deoxyribose-5-phosphate in the cytosol. 2-Deoxy-D-ribose 1-phosphate 1,5-phosphomutase (EC 5.4.2.7), encoded by CP001107_1_261.
- Phosphate + Nebularine <=> Ribose 1-phosphate + Purine in the cytosol. purine-nucleoside:phosphate ribosyltransferase (EC 2.4.2.1), encoded by CP001107_1_262.
- Ribose 1-phosphate <=> alpha-D-Ribose 5-phosphate in the cytosol. D-Ribose 1,5-phosphomutase (EC 5.4.2.7), encoded by CP001107_1_2314 or CP001107_1_261.
- Phosphate + N-Ribosylnicotinamide => H+ + Ribose 1-phosphate + Nicotinamide in the cytosol. N-Ribosylnicotinamide:orthophosphate ribosyltransferase (EC 2.4.2.1), encoded by CP001107_1_262.
- Phosphate + Nicotinate D-ribonucleoside => H+ + Ribose 1-phosphate + Niacin in the cytosol. Nicotinate D-ribonucleoside:orthophosphate ribosyltransferase (EC 2.4.2.1), encoded by CP001107_1_262.
- Phosphate + Xanthosine => Ribose 1-phosphate + XAN in the cytosol. Xanthosine:orthophosphate ribosyltransferase (EC 2.4.2.1), encoded by CP001107_1_262.
- H2O + H+ + Deoxyadenosine => NH3 + Deoxyinosine in the cytosol. Deoxyadenosine aminohydrolase (EC 3.5.4.4), encoded by CP001107_1_260.

Genes: CP001107_1_2314, CP001107_1_261, CP001107_1_260, CP001107_1_262